Selenocompound metabolism in Lactiplantibacillus plantarum WCFS1
Subsystem of model_Lplantarum_diamond_fast_sampler (BioSystemsUM/merlinv4_paper), a genome-scale metabolic model of Lactiplantibacillus plantarum WCFS1. It holds 11 reactions and 7 genes.

- O-Phosphorylhomoserine + L-Selenocysteine <-> L-Selenocystathionine + Orthophosphate in the inside. O-Phosphorylhomoserine + L-Selenocysteine <=> L-Selenocystathionine + Orthophosphate (EC 2.5.1.48), encoded by lp_2634 or lp_0255.
- H2O + L-Selenocystathionine <-> Ammonia + Pyruvate + Selenohomocysteine in the inside. L-Selenocystathionine + H2O <=> Selenohomocysteine + Ammonia + Pyruvate (EC 4.4.1.13), encoded by lp_3517.
- H2O + Se-Methyl-L-selenocysteine <-> Ammonia + Pyruvate + Methaneselenol in the inside. Se-Methyl-L-selenocysteine + H2O <=> Pyruvate + Ammonia + Methaneselenol (EC 4.4.1.13, 4.4.1.1), encoded by lp_3517.
- Methylselenic acid + 2 H+ + 2 NADPH <-> 2 H2O + 2 NADP+ + Methaneselenol in the inside. 2 NADPH + 2 H+ + Methylselenic acid <=> 2 NADP+ + 2 H2O + Methaneselenol (EC 1.8.1.9), encoded by lp_0761.
- Selenohomocysteine + 5-Methyltetrahydropteroyltri-L-glutamate <-> L-Selenomethionine + Tetrahydropteroyltri-L-glutamate in the inside. Selenohomocysteine + 5-Methyltetrahydropteroyltri-L-glutamate <=> L-Selenomethionine + Tetrahydropteroyltri-L-glutamate (EC 2.1.1.13, 2.1.1.14), encoded by lp_1375.
- L-Selenomethionine + ATP + tRNA(Met) <-> Diphosphate + AMP + Selenomethionyl-tRNA(Met) in the inside. ATP + L-Selenomethionine + tRNA(Met) <=> AMP + Diphosphate + Selenomethionyl-tRNA(Met) (EC 6.1.1.10), encoded by lp_0454.
- O-Succinyl-L-homoserine + L-Selenocysteine <-> Succinate + L-Selenocystathionine in the inside. O-Succinyl-L-homoserine + L-Selenocysteine <=> L-Selenocystathionine + Succinate (EC 2.5.1.48), encoded by lp_0255 or lp_2634.
- Selenate + ATP <-> Diphosphate + Adenylylselenate in the inside. ATP + Selenate <=> Diphosphate + Adenylylselenate (EC 2.7.7.4), encoded by lp_1378.
- 3 H2O + 3 NADP+ + Hydrogen selenide <-> 5 H+ + Selenite + 3 NADPH in the inside. Hydrogen selenide + 3 NADP+ + 3 H2O <=> Selenite + 3 NADPH + 5 H+ (EC 1.8.1.9), encoded by lp_0761.
- 2 H+ + Selenite + 4 Glutathione <-> Glutathione disulfide + 3 H2O + Selenodiglutathione in the inside. Selenite + 4 Glutathione + 2 H+ <=> Selenodiglutathione + Glutathione disulfide + 3 H2O, no gene assigned.
- Selenodiglutathione + Glutathione <-> Glutathione disulfide + Glutathioselenol in the inside. Selenodiglutathione + Glutathione <=> Glutathioselenol + Glutathione disulfide, no gene assigned.